One subsystem of SRR9205633.asm1 (Gibbons-Lab/2021_microbiome_course_data), a genome-scale metabolic model of an organism or community that the file does not name: 8 reactions and 3 genes.
The model file names no subsystems; reactions are grouped by the subsystem or pathway that their identifiers have in BiGG, VMH, KEGG or MetaCyc, so a group may be only a fragment of its pathway.

1. Cadaverine aminotranferase
   1,5-Diaminopentane + 2-Oxoglutarate => L-Glutamate + H2O + H+ + Piperideine  (cytosol)
   MetaNetX MNXR97139

2. 5-aminopentanoate:2-oxoglutarate aminotransferase, EC 2.6.1.48
   5-Aminopentanoate + 2-Oxoglutarate <=> L-Glutamate + 5-Oxopentanoate  (cytosol)
   Genes: k141_54_435
   Rhea 10212, 10213; KEGG R02274; MetaNetX MNXR95904

3. Glutarate-semialdehyde:NAD+ oxidoreductase, EC 1.2.1.20
   H2O + NAD+ + 5-Oxopentanoate <=> Glutarate + 2 H+ + NADH  (cytosol)
   Rhea 12064, 12065; KEGG R02401; MetaNetX MNXR102248

4. Glutaryl-CoA synthetase, EC 6.2.1.6
   ATP + CoA + Glutarate => ADP + Glutaryl-CoA mitochondria + Phosphate  (cytosol)
   Genes: k141_14_397
   Rhea 14169, 14170; KEGG R02402; MetaNetX MNXR100212

5. Glutaryl CoAdihydrolipoamide S succinyltransferase, EC 2.3.1.61
   S-Glutaryldihydrolipoamide + CoA <=> Dihydrolipoamide + Glutaryl-CoA mitochondria  (cytosol)
   Genes: k141_30_68
   MetaNetX MNXR100213

6. Glutaryl-CoA dehydrogenase (citosol), EC 1.3.8.6, 1.3.99.7
   FAD + Glutaryl-CoA mitochondria + H+ => Crotonoyl-CoA + CO2 + FADH2  (cytosol)
   Rhea 13389, 13390; KEGG R02487; MetaNetX MNXR100293

7. Piperideine dehydrogenase, EC 1.5.1
   2 H2O + NAD+ + Piperideine => 5-Aminopentanoate + H+ + NADH  (cytosol)
   MetaNetX MNXR103138

8. 2 Oxoadipatelipoamde 2 oxidoreductase decarboxylating and acceptor succinylating, EC 1.2.4.2
   2 Oxoadipate + H+ + Lipoamide => S-Glutaryldihydrolipoamide + CO2  (cytosol)
   Genes: k141_30_68
   MetaNetX MNXR102246

Genes: k141_54_435, k141_14_397, k141_30_68

Subsystem: Lysine metabolism